AGORA2 Klebsiella pneumoniae UHKPC57: Vitamin B2 metabolism
Organism: Klebsiella pneumoniae UHKPC57
16 reactions and 23 genes.
Reactions are grouped by the subsystem they have in other AGORA2 strains.

- D-ribulose 5-phosphate(2-) -> 3,4-dihydroxy-2-butanone 4-phosphate + Formate + H+ in the cytoplasm. 3,4-Dihydroxy-2-butanone-4-phosphate synthase (EC 4.1.99.12), encoded by 1284817.3."2798_6.peg or 1284817.3.4647_6".peg.
- 4-(1-D-Ribitylamino)-5-aminouracil + 3,4-dihydroxy-2-butanone 4-phosphate -> 6,7-Dimethyl-8-(1-D-ribityl)lumazine + 2 H2O + phosphate in the cytoplasm. riboflavin synthase (EC 2.5.1.9), encoded by 1284817.3.2063_8.peg.
- 2 6,7-Dimethyl-8-(1-D-ribityl)lumazine -> 4-(1-D-Ribitylamino)-5-aminouracil + Riboflavin in the cytoplasm. riboflavin synthase (EC 2.5.1.9), encoded by 1284817.3.4108_10.peg.
- CTP + Riboflavin <-> CDP + FMN + H+ in the cytoplasm. CTP:riboflavin 5-phosphotransferase, encoded by WP_004181406.1.
- FMN + H2O -> phosphate + Riboflavin in the cytoplasm. Acid Phosphatase (FMN) (EC 3.1.3.2), encoded by WP_004212174.1 or WP_004151530.1.
- ATP + Riboflavin -> ADP + FMN + H+ in the cytoplasm. Riboflavin Kinase (EC 2.7.1.26), encoded by 1284817.3.1328_17_19.peg.
- ATP + FMN + H+ -> FAD + Diphosphate in the cytoplasm. FMN Adenylyltransferase (EC 2.7.7.2), encoded by 1284817.3.1328_17_19.peg.
- FMN + H+ + NADH -> Reduced FMN + NAD+ in the cytoplasm. FMN reductase (EC 1.5.1.29), encoded by WP_004176611.1 or HK60_RS05965.
- 2,5-Diamino-6-(ribosylamino)-4-(3H)-pyrimidinone 5-phosphate + H2O + H+ -> 5-Amino-6-(5-phosphoribosylamino)uracil + Ammonium in the cytoplasm. diaminohydroxyphosphoribosylaminopryrimidine deaminase (25drapp) (EC 3.5.4.26), encoded by 1284817.3.2064_2_5.peg.
- 5-Amino-6-(5-phosphoribosylamino)uracil + H+ + NADPH -> 5-Amino-6-(5-phosphoribitylamino)uracil + NADP+ in the cytoplasm. 5-amino-6-(5-phosphoribosylamino)uracil reductase (EC 1.1.1.193), encoded by 1284817.3.2064_2_5.peg.
- 5-Amino-6-(5-phosphoribitylamino)uracil + H2O -> 4-(1-D-Ribitylamino)-5-aminouracil + phosphate in the cytoplasm. pyrimidine phosphatase (EC 3.1.3.-), encoded by WP_002911505.1.
- 4 Fe2+ + 4 H+ + O2 -> 4 Fe3+ + 2 H2O in the cytoplasm. Ferroxidase (EC 1.16.3.1), encoded by HK60_RS04570.
- GTP + 3 H2O -> 2,5-Diamino-6-hydroxy-4-(5-phosphoribosylamino)-pyrimidine + Formate + 2 H+ + Diphosphate in the cytoplasm. GTP cyclohydrolase II (EC 3.5.4.25), encoded by 1284817.3.4647_6.peg.
- 2,5-Diamino-6-hydroxy-4-(5-phosphoribosylamino)-pyrimidine + H2O + H+ -> 5-Amino-6-(5-phosphoribosylamino)uracil + Ammonium in the cytoplasm. diaminohydroxyphosphoribosylaminopyrimidine deaminase (EC 3.5.4.26), encoded by (HK60_RS16305 and (WP_004178691.1 or HK60_RS16305)) or HK60_RS00750 or WP_004179991.1.
- ATP + GTP -> AMP + Guanosine 3-diphosphate 5-triphosphate + H+ in the cytoplasm. GTP diphosphokinase (EC 2.7.6.5), encoded by HK60_RS17055 or HK60_RS24080.
- H2O + NMN -> phosphate + N-Ribosylnicotinamide in the cytoplasm. 5-Nucleotidase (dTMP) (EC 3.1.3.35, 3.1.3.5, 3.1.3.89), encoded by HK60_RS21290 or HK60_RS18510 or HK60_RS06935.